Atrazine degradation in Lactiplantibacillus plantarum
Subsystem of Lactobacillus plantarum strain Nizo1839 (Tjmoutinho/Lactobacillus), a genome-scale metabolic model of Lactiplantibacillus plantarum. It holds 4 reactions and 3 genes.
The model file names no subsystems; reactions are grouped by the subsystem or pathway that their identifiers have in BiGG, VMH, KEGG or MetaCyc, so a group may be only a fragment of its pathway.

1. rxn04779, EC 3.5.4.-
   H2O + H+ + Cyromazine ⇌ NH3 + N-Cyclopropylammeline  (cytosol)
   Genes: 1590_._229_._peg_._550

2. rxn04780, EC 3.5.4.-
   H2O + H+ + N-Cyclopropylammeline ⇌ NH3 + N-Cyclopropylammelide  (cytosol)
   Genes: 1590_._229_._peg_._550

3. rxn04781, EC 3.5.4.-
   H2O + H+ + N-Cyclopropylammelide ⇌ Cyanuric acid + Cyclopropylamine  (cytosol)
   Genes: 1590_._229_._peg_._550

4. biuret amidohydrolase, EC 3.5.1.84
   H2O + Biuret ⇌ NH3 + Allophanate  (cytosol)
   Genes: 1590_._229_._peg_._383 or 1590_._229_._peg_._528